ecHuman-GEM-isozyme (HanhanXioyoge/ECOMAP): Reactions with no subsystem (part 84 of 94)
Organism: Homo sapiens
22044 reactions and 1890 genes.

19543. oxidation of AM1c to AM1Ac in hepatocytes (alternative mechanism)
   O2 + AM1c (cyclosporine) -> H+ + H2O + AM1Ac (cyclosporine)  (endoplasmic reticulum)

19544. oxidation of AM1c to AM1c9 in hepatocytes (alternative mechanism)
   H+ + NADPH + O2 + AM1c (cyclosporine) -> H2O + NADP+ + AM1c9 (cyclosporine)  (endoplasmic reticulum)

19545. glucuronidation of AM1c in hepatocytes
   UDP-glucuronate + AM1c (cyclosporine) -> H+ + UDP + AM1c-glucuronide (cyclosporine)  (endoplasmic reticulum)

19546. oxidation of cyclosporine to AM1 in hepatocytes, EC 1.14.13.-, 1.14.14.1
   H+ + NADPH + O2 + cyclosporine -> H2O + NADP+ + AM1 (cyclosporine)  (endoplasmic reticulum)
   Genes: CYP3A5

19547. alternative pathway for formation of AM19 from AM1 in hepatocytes, EC 1.14.13.-, 1.14.14.1
   H+ + NADPH + O2 + AM1 (cyclosporine) -> H2O + NADP+ + AM19 (cyclosporine)  (endoplasmic reticulum)
   Genes: CYP3A5

19548. alternative pathway for formation of AM19 from AM1 in hepatocytes, EC 1.14.13.-, 1.14.14.1
   H+ + NADPH + O2 + AM1 (cyclosporine) -> H2O + NADP+ + AM19 (cyclosporine)  (endoplasmic reticulum)
   Genes: CYP3A4

19549. oxidation of cyclosporine to AM1 in hepatocytes, EC 1.14.13.-, 1.14.14.1
   H+ + NADPH + O2 + cyclosporine -> H2O + NADP+ + AM1 (cyclosporine)  (endoplasmic reticulum)
   Genes: CYP3A4

19550. demethylation of AM9 to AM4N9 in hepatocytes
   H+ + SAH + AM9 (cyclosporine) -> SAM + AM4N9 (cyclosporine)  (cytosol)

19551. oxidation of AM4N to AM4N9 in hepatocytes
   H+ + NADPH + O2 + AM4N (cyclosporine) -> H2O + NADP+ + AM4N9 (cyclosporine)  (endoplasmic reticulum)

19552. demethylation of cyclosporine to AM4N in hepatocytes
   H+ + SAH + cyclosporine -> SAM + AM4N (cyclosporine)  (cytosol)

19553. oxidation of cyclosporine to AM9 in hepatocytes, EC 1.14.13.-, 1.14.14.1
   H+ + NADPH + O2 + cyclosporine -> H2O + NADP+ + AM9 (cyclosporine)  (endoplasmic reticulum)
   Genes: CYP3A5

19554. oxidation of AM9 to AM19 (cyclosporine) in hepatocytes
   H+ + NADPH + O2 + AM9 (cyclosporine) -> H2O + NADP+ + AM19 (cyclosporine)  (endoplasmic reticulum)

19555. oxidation of cyclosporine to AM9 in hepatocytes, EC 1.14.13.-, 1.14.14.1
   H+ + NADPH + O2 + cyclosporine -> H2O + NADP+ + AM9 (cyclosporine)  (endoplasmic reticulum)
   Genes: CYP3A4

19556. de-lactonization of cerivastatin-M22 to cerivastatin-M1 in hepatocytes
   H+ + H2O + SAH + cerivastatin-M22 -> SAM + cerivastatin-M1  (cytosol)

19557. demethylation of cerivastatin to M1 in hepatocytes, EC 1.14.14.1, 1.14.13.-
   2 H+ + NADPH + O2 + SAH + cerivastatin -> H2O2 + NADP+ + SAM + cerivastatin-M1  (endoplasmic reticulum)
   Genes: CYP2C8

19558. hydroxylation of cerivastatin-M1 to M24 in hepatocytes, EC 1.14.14.1, 1.14.13.-
   H+ + NADPH + O2 + cerivastatin-M1 -> H2O + NADP+ + cerivastatin-M24  (endoplasmic reticulum)
   Genes: CYP2C8

19559. hydroxylation of cerivastatin-M1 to M24 in hepatocytes, EC 1.14.14.1, 1.14.13.-
   H+ + NADPH + O2 + cerivastatin-M1 -> H2O + NADP+ + cerivastatin-M24  (endoplasmic reticulum)
   Genes: CYP3A4

19560. glucuronidation of cerivastatin-M1, EC 2.4.1.17
   UDP-glucuronate + cerivastatin-M1 -> H+ + UDP + cerivastatin-M1-glucuronide  (endoplasmic reticulum)
   Genes: UGT1A1

19561. beta-glucuronidase of cerivastatin-M1-glucuronide to M1 form, EC 3.2.1.31
   H2O + cerivastatin-M1-glucuronide -> glucuronate + cerivastatin-M1  (endoplasmic reticulum)
   Genes: GUSB

19562. L-gulonate:NADP+ 6-oxidoreductase
   glucuronate + H+ + NADPH -> L-gulonate + NADP+  (endoplasmic reticulum)
   Genes: AKR1A1

19563. L-gulonate:NADP+ 6-oxidoreductase (reversible)
   L-gulonate + NADP+ -> glucuronate + H+ + NADPH  (endoplasmic reticulum)
   Genes: AKR1A1

19564. (reversible)
   glucuronate + H+ -> D-glucurono-6,3-lactone + H2O  (endoplasmic reticulum)

19565. MAR08345
   D-glucurono-6,3-lactone + H2O -> glucuronate + H+  (endoplasmic reticulum)

19566. L-Gulono-1,4-lactone lactonohydrolase (reversible)
   H+ + L-gulonate -> H2O + L-gulono-1,4-lactone  (endoplasmic reticulum)
   Genes: RGN

19567. L-Gulono-1,4-lactone lactonohydrolase
   H2O + L-gulono-1,4-lactone -> H+ + L-gulonate  (endoplasmic reticulum)
   Genes: RGN

19568. glucuronidation of cerivastatin-M1, EC 2.4.1.17
   UDP-glucuronate + cerivastatin-M1 -> H+ + UDP + cerivastatin-M1-glucuronide  (endoplasmic reticulum)
   Genes: UGT1A3

19569. spontaneous conversion of glucuronide to cerivastatin-M22 in hepatocytes
   SAM + cerivastatin-M1-glucuronide -> glucuronate + H+ + SAH + cerivastatin-M22  (endoplasmic reticulum)

19570. demethylation of cerivastatin to M1 in hepatocytes, EC 1.14.14.1, 1.14.13.-
   2 H+ + NADPH + O2 + SAH + cerivastatin -> H2O2 + NADP+ + SAM + cerivastatin-M1  (endoplasmic reticulum)
   Genes: CYP3A4

19571. hydroxylation of cerivastatin to M23 in hepatocytes, EC 1.14.14.1
   H+ + NADPH + O2 + cerivastatin -> H2O + NADP+ + cerivastatin-M23  (endoplasmic reticulum)
   Genes: CYP2C8

19572. demethylation of cerivastatin-M23 to M24 in hepatocytes, EC 1.14.14.1, 1.14.13.-
   2 H+ + NADPH + O2 + SAH + cerivastatin-M23 -> H2O2 + NADP+ + SAM + cerivastatin-M24  (endoplasmic reticulum)
   Genes: CYP2C8

19573. demethylation of cerivastatin-M23 to M24 in hepatocytes, EC 1.14.14.1, 1.14.13.-
   2 H+ + NADPH + O2 + SAH + cerivastatin-M23 -> H2O2 + NADP+ + SAM + cerivastatin-M24  (endoplasmic reticulum)
   Genes: CYP3A4

19574. glucuronidation of cerivastatin-M23, EC 2.4.1.17
   UDP-glucuronate + cerivastatin-M23 -> H+ + UDP + cerivastatin-M23-glucuronide  (endoplasmic reticulum)
   Genes: UGT1A1

19575. beta-glucuronidase of cerivastatin-M23-glucuronide to M23 form, EC 3.2.1.31
   H2O + cerivastatin-M23-glucuronide -> glucuronate + cerivastatin-M23  (endoplasmic reticulum)
   Genes: GUSB

19576. glucuronidation of cerivastatin-M23, EC 2.4.1.17
   UDP-glucuronate + cerivastatin-M23 -> H+ + UDP + cerivastatin-M23-glucuronide  (endoplasmic reticulum)
   Genes: UGT1A3

19577. spontaneous conversion of glucuronide to cerivastatin-M31 in hepatocytes
   SAM + cerivastatin-M23-glucuronide -> glucuronate + H+ + SAH + cerivastatin-M31  (endoplasmic reticulum)

19578. de-lactonization of cerivastatin-M31 to cerivastatin-M23 in hepatocytes
   H+ + H2O + SAH + cerivastatin-M31 -> SAM + cerivastatin-M23  (cytosol)

19579. formation of deoxy-fluvastatin-dinor, EC 1.3.3.6, 4.2.1.17, 1.1.1.35, 2.3.1.16
   CoA + H2O + NAD+ + fluvastatin -> acetyl-CoA + H+ + H2O2 + NADH + deoxy-fluvastatin-dinor  (peroxisome)
   Genes: ACAA1

19580. formation of deoxy-fluvastatin-dinor, EC 1.3.3.6, 4.2.1.17, 1.1.1.35, 2.3.1.16
   CoA + H2O + NAD+ + fluvastatin -> acetyl-CoA + H+ + H2O2 + NADH + deoxy-fluvastatin-dinor  (peroxisome)
   Genes: EHHADH

19581. formation of deoxy-fluvastatin-dinor, EC 1.3.3.6, 4.2.1.17, 1.1.1.35, 2.3.1.16
   CoA + H2O + NAD+ + fluvastatin -> acetyl-CoA + H+ + H2O2 + NADH + deoxy-fluvastatin-dinor  (peroxisome)
   Genes: HSD17B4

19582. formation of deoxy-fluvastatin-dinor, EC 1.3.3.6, 4.2.1.17, 1.1.1.35, 2.3.1.16
   CoA + H2O + NAD+ + fluvastatin -> acetyl-CoA + H+ + H2O2 + NADH + deoxy-fluvastatin-dinor  (peroxisome)
   Genes: ACOX1

19583. dehydrogenation of gliclazide to dehydro-gliclazide in hepatocytes
   NADP+ + Gliclazide -> H+ + NADPH + dehydro-gliclazide  (cytosol)

19584. oxidation of pravastatin to desacyl pravastatin in hepatocytes, EC 1.14.13.-
   6 H+ + NADPH + 5 SAH + pravastatin -> 2 H2O + NADP+ + 5 SAM + desacyl dehydro-pravastatin  (endoplasmic reticulum)
   Genes: CYP3A4

19585. formation of epoxy derivative of tacrolimus in hepatocytes
   3 H+ + O2 + 3 SAH + Tacrolimus -> 3 SAM + 31-O-Desmethyl,19-Hydroxy,37, 39-Epoxy-tacrolimus  (endoplasmic reticulum)

19586. thioesterification of ibuprofen_R in hepatocytes, EC 6.2.1.3
   ATP + CoA + ibuprofen-R -> AMP + PPi + ibuprofen-CoA-R form  (cytosol)
   Genes: ACSL1

19587. chiral conversion of R to S form of iburpofen in hepatocytes, EC 5.1.99.4
   ibuprofen-CoA-R form -> ibuprofen-CoA-S form  (cytosol)
   Genes: AMACR

19588. chiral conversion of R to S form of iburpofen in hepatocytes (reversible), EC 5.1.99.4
   ibuprofen-CoA-S form -> ibuprofen-CoA-R form  (cytosol)
   Genes: AMACR

19589. hydrolysis of ibuprofen-CoA in hepatocytes, EC 3.1.2.2, 3.1.2.27, 3.1.2.-
   H2O + ibuprofen-CoA-S form -> CoA + H+ + ibuprofen-S  (cytosol)
   Genes: ACOT8

19590. hydrolysis of ibuprofen-CoA in hepatocytes, EC 3.1.2.2, 3.1.2.27, 3.1.2.-
   H2O + ibuprofen-CoA-S form -> CoA + H+ + ibuprofen-S  (cytosol)
   Genes: ACOT2

19591. hydrolysis of ibuprofen-CoA in hepatocytes, EC 3.1.2.2, 3.1.2.27, 3.1.2.-
   H2O + ibuprofen-CoA-S form -> CoA + H+ + ibuprofen-S  (cytosol)
   Genes: ACOT11

19592. hydrolysis of ibuprofen-CoA in hepatocytes, EC 3.1.2.2, 3.1.2.27, 3.1.2.-
   H2O + ibuprofen-CoA-S form -> CoA + H+ + ibuprofen-S  (cytosol)
   Genes: ACOT4

19593. oxidation of R-ibuprofen to 2-hydroxy-ibuprofen in heaptocytes, EC 1.14.13.-, 1.14.14.1
   H+ + NADPH + O2 + ibuprofen-R -> H2O + NADP+ + 2-hydroxy-R-ibuprofen  (endoplasmic reticulum)
   Genes: CYP2C9

19594. oxidation of R-ibuprofen to 2-hydroxy-ibuprofen in heaptocytes, EC 1.14.13.-, 1.14.14.1
   H+ + NADPH + O2 + ibuprofen-R -> H2O + NADP+ + 2-hydroxy-R-ibuprofen  (endoplasmic reticulum)
   Genes: CYP2C8

19595. oxidation of R-ibuprofen to 2-hydroxy-ibuprofen in heaptocytes, EC 1.14.13.-, 1.14.14.1
   H+ + NADPH + O2 + ibuprofen-R -> H2O + NADP+ + 2-hydroxy-R-ibuprofen  (endoplasmic reticulum)
   Genes: CYP3A4

19596. oxidation of R-ibuprofen to 2-hydroxy-ibuprofen in heaptocytes, EC 1.14.13.-, 1.14.14.1
   H+ + NADPH + O2 + ibuprofen-R -> H2O + NADP+ + 2-hydroxy-R-ibuprofen  (endoplasmic reticulum)
   Genes: CYP2C19

19597. oxidation of R-ibuprofen to 3-hydroxy-ibuprofen in heaptocytes, EC 1.14.13.-, 1.14.14.1
   H+ + NADPH + O2 + ibuprofen-R -> H2O + NADP+ + 3-hydroxy R-ibuprofen  (endoplasmic reticulum)
   Genes: CYP2C9

19598. oxidation of R-ibuprofen to 3-hydroxy-ibuprofen in heaptocytes, EC 1.14.13.-, 1.14.14.1
   H+ + NADPH + O2 + ibuprofen-R -> H2O + NADP+ + 3-hydroxy R-ibuprofen  (endoplasmic reticulum)
   Genes: CYP2C8

19599. oxidation of R-ibuprofen to 3-hydroxy-ibuprofen in heaptocytes, EC 1.14.13.-, 1.14.14.1
   H+ + NADPH + O2 + ibuprofen-R -> H2O + NADP+ + 3-hydroxy R-ibuprofen  (endoplasmic reticulum)
   Genes: CYP3A4

19600. oxidation of R-ibuprofen to 3-hydroxy-ibuprofen in heaptocytes, EC 1.14.13.-, 1.14.14.1
   H+ + NADPH + O2 + ibuprofen-R -> H2O + NADP+ + 3-hydroxy R-ibuprofen  (endoplasmic reticulum)
   Genes: CYP2C19

19601. oxidation of R-3-hydroxy ibuprofen to R-carboxy ibuprofen, EC 1.14.13.-
   O2 + 3-hydroxy R-ibuprofen -> H+ + H2O + R-carboxy ibuprofen  (cytosol)
   Genes: CYP2C9

19602. oxidation of S-ibuprofen to 1-hydroxy ibuprofen, EC 1.14.13.-
   H+ + NADPH + O2 + ibuprofen-S -> 1-hydroxy S-ibuprofen + H2O + NADP+  (endoplasmic reticulum)
   Genes: CYP2C9

19603. glucuronidation of 1-hydroxy ibuprofen, EC 2.4.1.17
   1-hydroxy S-ibuprofen + UDP-glucuronate -> 1-hydroxy S-ibuprofen-glucuronide + UDP  (endoplasmic reticulum)
   Genes: UGT2B7

19604. glucuronidation of 1-hydroxy ibuprofen, EC 2.4.1.17
   1-hydroxy S-ibuprofen + UDP-glucuronate -> 1-hydroxy S-ibuprofen-glucuronide + UDP  (endoplasmic reticulum)
   Genes: UGT1A9

19605. glucuronidation of 1-hydroxy ibuprofen, EC 2.4.1.17
   1-hydroxy S-ibuprofen + UDP-glucuronate -> 1-hydroxy S-ibuprofen-glucuronide + UDP  (endoplasmic reticulum)
   Genes: UGT1A3

19606. oxidation of S-ibuprofen to 2-hydroxy-ibuprofen in heaptocytes, EC 1.14.13.-, 1.14.14.1
   H+ + NADPH + O2 + ibuprofen-S -> H2O + NADP+ + 2-hydroxy-S-ibuprofen  (endoplasmic reticulum)
   Genes: CYP2C9

19607. glucuronidation of S-2-hydroxy ibuprofen, EC 2.4.1.17
   UDP-glucuronate + 2-hydroxy-S-ibuprofen -> UDP + 2-hydroxy S-ibuprofen-glucuronide  (endoplasmic reticulum)
   Genes: UGT2B7

19608. glucuronidation of S-2-hydroxy ibuprofen, EC 2.4.1.17
   UDP-glucuronate + 2-hydroxy-S-ibuprofen -> UDP + 2-hydroxy S-ibuprofen-glucuronide  (endoplasmic reticulum)
   Genes: UGT1A9

19609. glucuronidation of S-2-hydroxy ibuprofen, EC 2.4.1.17
   UDP-glucuronate + 2-hydroxy-S-ibuprofen -> UDP + 2-hydroxy S-ibuprofen-glucuronide  (endoplasmic reticulum)
   Genes: UGT1A3

19610. oxidation of S-ibuprofen to 2-hydroxy-ibuprofen in heaptocytes, EC 1.14.13.-, 1.14.14.1
   H+ + NADPH + O2 + ibuprofen-S -> H2O + NADP+ + 2-hydroxy-S-ibuprofen  (endoplasmic reticulum)
   Genes: CYP2C8

19611. oxidation of S-ibuprofen to 2-hydroxy-ibuprofen in heaptocytes, EC 1.14.13.-, 1.14.14.1
   H+ + NADPH + O2 + ibuprofen-S -> H2O + NADP+ + 2-hydroxy-S-ibuprofen  (endoplasmic reticulum)
   Genes: CYP3A4

19612. oxidation of S-ibuprofen to 2-hydroxy-ibuprofen in heaptocytes, EC 1.14.13.-, 1.14.14.1
   H+ + NADPH + O2 + ibuprofen-S -> H2O + NADP+ + 2-hydroxy-S-ibuprofen  (endoplasmic reticulum)
   Genes: CYP2C19

19613. oxidation of S-ibuprofen to 3-hydroxy-ibuprofen in heaptocytes, EC 1.14.13.-, 1.14.14.1
   H+ + NADPH + O2 + ibuprofen-S -> H2O + NADP+ + 3-hydroxy S-ibuprofen  (endoplasmic reticulum)
   Genes: CYP2C9

19614. glucuronidation of S-3-hydroxy ibuprofen, EC 2.4.1.17
   UDP-glucuronate + 3-hydroxy S-ibuprofen -> UDP + 3-hydroxy S-ibuprofen-glucuronide  (endoplasmic reticulum)
   Genes: UGT2B7

19615. glucuronidation of S-3-hydroxy ibuprofen, EC 2.4.1.17
   UDP-glucuronate + 3-hydroxy S-ibuprofen -> UDP + 3-hydroxy S-ibuprofen-glucuronide  (endoplasmic reticulum)
   Genes: UGT1A9

19616. glucuronidation of S-3-hydroxy ibuprofen, EC 2.4.1.17
   UDP-glucuronate + 3-hydroxy S-ibuprofen -> UDP + 3-hydroxy S-ibuprofen-glucuronide  (endoplasmic reticulum)
   Genes: UGT1A3

19617. oxidation of S-ibuprofen to 3-hydroxy-ibuprofen in heaptocytes, EC 1.14.13.-, 1.14.14.1
   H+ + NADPH + O2 + ibuprofen-S -> H2O + NADP+ + 3-hydroxy S-ibuprofen  (endoplasmic reticulum)
   Genes: CYP2C8

19618. oxidation of S-ibuprofen to 3-hydroxy-ibuprofen in heaptocytes, EC 1.14.13.-, 1.14.14.1
   H+ + NADPH + O2 + ibuprofen-S -> H2O + NADP+ + 3-hydroxy S-ibuprofen  (endoplasmic reticulum)
   Genes: CYP3A4

19619. oxidation of S-ibuprofen to 3-hydroxy-ibuprofen in heaptocytes, EC 1.14.13.-, 1.14.14.1
   H+ + NADPH + O2 + ibuprofen-S -> H2O + NADP+ + 3-hydroxy S-ibuprofen  (endoplasmic reticulum)
   Genes: CYP2C19

19620. oxidation of S-3-hydroxy ibuprofen to S-carboxy ibuprofen, EC 1.14.13.-
   O2 + 3-hydroxy S-ibuprofen -> H+ + H2O + S-carboxy ibuprofen  (cytosol)
   Genes: CYP2C9

19621. oxidation of losartan to active metabolite EXP3174 (M6) in hepatocytes, EC 1.14.13.-
   O2 + Losartan -> H+ + H2O + Losartan-E3174/ losartan-M6  (endoplasmic reticulum)
   Genes: CYP2C9

19622. glucuronidation of losartan-M6 to losartan-M4 in hepatocytes
   UDP-glucuronate + Losartan-E3174/ losartan-M6 -> UDP + Losartan-M4 (glucuronide derivative)  (endoplasmic reticulum)

19623. oxidation of losartan to active metabolite EXP3174 (M6) in hepatocytes, EC 1.14.13.-
   O2 + Losartan -> H+ + H2O + Losartan-E3174/ losartan-M6  (endoplasmic reticulum)
   Genes: CYP3A4

19624. oxidation of losartan to Losartan-M1 in hepatocytes, EC 1.14.13.-
   H+ + NADPH + O2 + Losartan -> H2O + NADP+ + Losartan-M1  (endoplasmic reticulum)
   Genes: CYP2C9

19625. oxidation of losartan to Losartan-M1 in hepatocytes, EC 1.14.13.-
   H+ + NADPH + O2 + Losartan -> H2O + NADP+ + Losartan-M1  (endoplasmic reticulum)
   Genes: CYP3A4

19626. oxidation of losartan to Losartan-M2 in hepatocytes, EC 1.14.13.-
   H+ + NADPH + O2 + Losartan -> H2O + NADP+ + Losartan-M2  (endoplasmic reticulum)
   Genes: CYP2C9

19627. oxidation of losartan to Losartan-M2 in hepatocytes, EC 1.14.13.-
   H+ + NADPH + O2 + Losartan -> H2O + NADP+ + Losartan-M2  (endoplasmic reticulum)
   Genes: CYP3A4

19628. oxidation of losartan to Losartan-M5 in hepatocytes, EC 1.14.13.-
   H+ + NADPH + O2 + Losartan -> H2O + NADP+ + Losartan-M5  (endoplasmic reticulum)
   Genes: CYP2C9

19629. oxidation of losartan to Losartan-M5 in hepatocytes, EC 1.14.13.-
   H+ + NADPH + O2 + Losartan -> H2O + NADP+ + Losartan-M5  (endoplasmic reticulum)
   Genes: CYP3A4

19630. hydroxylation of lovastatin-hydroxyacid form to 6-beta-hydroxy-lovastatin-acid form, EC 1.14.13.-, 1.14.14.1
   H+ + NADPH + O2 + lovastatin-hydroxyacid form -> H2O + NADP+ + 6'-beta-hydroxy-lovastatin-acid form  (endoplasmic reticulum)
   Genes: CYP3A5

19631. hydroxylation of lovastatin-hydroxyacid form to 6-beta-hydroxy-lovastatin-acid form, EC 1.14.13.-, 1.14.14.1
   H+ + NADPH + O2 + lovastatin-hydroxyacid form -> H2O + NADP+ + 6'-beta-hydroxy-lovastatin-acid form  (endoplasmic reticulum)
   Genes: CYP2C8

19632. hydroxylation of lovastatin-hydroxyacid form to 6-beta-hydroxy-lovastatin-acid form, EC 1.14.13.-, 1.14.14.1
   H+ + NADPH + O2 + lovastatin-hydroxyacid form -> H2O + NADP+ + 6'-beta-hydroxy-lovastatin-acid form  (endoplasmic reticulum)
   Genes: CYP3A4

19633. hydroxylation of lovastatin-hydroxyacid form to 6-beta-hydroxy-lovastatin-acid form, EC 1.14.13.-, 1.14.14.1
   H+ + NADPH + O2 + lovastatin-hydroxyacid form -> 2 H2O + NADP+ + 6'-exomethylene-lovastatin-acid form  (endoplasmic reticulum)
   Genes: CYP3A5

19634. hydroxylation of lovastatin-hydroxyacid form to 6-beta-hydroxy-lovastatin-acid form, EC 1.14.13.-, 1.14.14.1
   H+ + NADPH + O2 + lovastatin-hydroxyacid form -> 2 H2O + NADP+ + 6'-exomethylene-lovastatin-acid form  (endoplasmic reticulum)
   Genes: CYP2C8

19635. hydroxylation of lovastatin-hydroxyacid form to 6-beta-hydroxy-lovastatin-acid form, EC 1.14.13.-, 1.14.14.1
   H+ + NADPH + O2 + lovastatin-hydroxyacid form -> 2 H2O + NADP+ + 6'-exomethylene-lovastatin-acid form  (endoplasmic reticulum)
   Genes: CYP3A4

19636. oxidation of lovastatin to 3-hydroxy-lovastatin in hepatocytes, EC 1.14.13.-, 1.14.14.1
   H+ + NADPH + O2 + lovastatin lactone form -> H2O + NADP+ + 3''-hydroxy-lovastatin lactone form  (endoplasmic reticulum)
   Genes: CYP3A5

19637. oxidation of lovastatin to 3-hydroxy-lovastatin in hepatocytes, EC 1.14.13.-, 1.14.14.1
   H+ + NADPH + O2 + lovastatin lactone form -> H2O + NADP+ + 3''-hydroxy-lovastatin lactone form  (endoplasmic reticulum)
   Genes: CYP2C8

19638. oxidation of lovastatin to 3-hydroxy-lovastatin in hepatocytes, EC 1.14.13.-, 1.14.14.1
   H+ + NADPH + O2 + lovastatin lactone form -> H2O + NADP+ + 3''-hydroxy-lovastatin lactone form  (endoplasmic reticulum)
   Genes: CYP3A4

19639. oxidation of lovastatin to 6-beta-hydroxy-lovastatin in hepatocytes, EC 1.14.13.-, 1.14.14.1
   H+ + NADPH + O2 + lovastatin lactone form -> H2O + NADP+ + 6'-beta-hydroxy-lovastatin lactone form  (endoplasmic reticulum)
   Genes: CYP3A5

19640. oxidation of lovastatin to 6-beta-hydroxy-lovastatin in hepatocytes, EC 1.14.13.-, 1.14.14.1
   H+ + NADPH + O2 + lovastatin lactone form -> H2O + NADP+ + 6'-beta-hydroxy-lovastatin lactone form  (endoplasmic reticulum)
   Genes: CYP2C8

19641. oxidation of lovastatin to 6-beta-hydroxy-lovastatin in hepatocytes, EC 1.14.13.-, 1.14.14.1
   H+ + NADPH + O2 + lovastatin lactone form -> H2O + NADP+ + 6'-beta-hydroxy-lovastatin lactone form  (endoplasmic reticulum)
   Genes: CYP3A4

19642. oxidation of lovastatin to 6-exomethylene-lovastatin in hepatocytes, EC 1.14.13.-, 1.14.14.1
   H+ + NADPH + O2 + lovastatin lactone form -> 2 H2O + NADP+ + 6'-exomethylene-lovastatin lactone form  (endoplasmic reticulum)
   Genes: CYP3A5

19643. oxidation of lovastatin to 6-exomethylene-lovastatin in hepatocytes, EC 1.14.13.-, 1.14.14.1
   H+ + NADPH + O2 + lovastatin lactone form -> 2 H2O + NADP+ + 6'-exomethylene-lovastatin lactone form  (endoplasmic reticulum)
   Genes: CYP2C8

19644. oxidation of lovastatin to 6-exomethylene-lovastatin in hepatocytes, EC 1.14.13.-, 1.14.14.1
   H+ + NADPH + O2 + lovastatin lactone form -> 2 H2O + NADP+ + 6'-exomethylene-lovastatin lactone form  (endoplasmic reticulum)
   Genes: CYP3A4

19645. oxidation of gliclazide to methyl-hydroxy-gliclazide in hepatocytes, EC 1.14.13.-, 1.14.14.1
   H+ + NADPH + O2 + Gliclazide -> H2O + NADP+ + Methyl-hydroxy-gliclazide  (endoplasmic reticulum)
   Genes: CYP2C18

19646. oxidation of methyl-hydroxy-gliclazide to carboxy-gliclazide in hepatocytes
   O2 + Methyl-hydroxy-gliclazide -> H+ + H2O + carboxy-gliclazide  (endoplasmic reticulum)

19647. oxidation of gliclazide to methyl-hydroxy-gliclazide in hepatocytes, EC 1.14.13.-, 1.14.14.1
   H+ + NADPH + O2 + Gliclazide -> H2O + NADP+ + Methyl-hydroxy-gliclazide  (endoplasmic reticulum)
   Genes: CYP2C9

19648. oxidation of gliclazide to methyl-hydroxy-gliclazide in hepatocytes, EC 1.14.13.-, 1.14.14.1
   H+ + NADPH + O2 + Gliclazide -> H2O + NADP+ + Methyl-hydroxy-gliclazide  (endoplasmic reticulum)
   Genes: CYP2C19

19649. demethylation of nitropyridine metabolite of nifedipine in hepatocytes
   SAH + Nitropyridine metabolite of nifedipine -> SAM + acid metabolite of nifedipine  (endoplasmic reticulum)

19650. oxidation of acid metabolite of nifedipine in hepatocytes, EC 1.14.13.-, 1.14.14.1
   H+ + NADPH + O2 + acid metabolite of nifedipine -> H2O + NADP+ + hydroxy metabolite of nifedipine  (endoplasmic reticulum)
   Genes: CYP3A5

19651. oxidation of acid metabolite of nifedipine in hepatocytes, EC 1.14.13.-, 1.14.14.1
   H+ + NADPH + O2 + acid metabolite of nifedipine -> H2O + NADP+ + hydroxy metabolite of nifedipine  (endoplasmic reticulum)
   Genes: CYP3A4

19652. oxidation of nifepine to nitropyridine metabolite in hepatocytes
   NADP+ + nifedipine -> H+ + NADPH + Nitropyridine metabolite of nifedipine  (cytosol)

19653. beta oxidation (4 cycles) & CYP oxidation of fluvastatin-CoA to des-isoproylpropionic-acid-fluvastatin-CoA in hepatocytes, EC 1.3.3.6, 4.2.1.17, 1.1.1.35, 2.3.1.16, 1.14.13.-
   4 CoA + 2 H2O + 4 NAD+ + NADPH + 2 O2 + fluvastatin-CoA form -> 4 acetyl-CoA + 3 H+ + 2 H2O2 + 4 NADH + NADP+ + des-isoproylpropionic-acid-fluvastatin-CoA  (peroxisome)
   Genes: ACAA1

19654. beta oxidation (4 cycles) & CYP oxidation of fluvastatin-CoA to des-isoproylpropionic-acid-fluvastatin-CoA in hepatocytes, EC 1.3.3.6, 4.2.1.17, 1.1.1.35, 2.3.1.16, 1.14.13.-
   4 CoA + 2 H2O + 4 NAD+ + NADPH + 2 O2 + fluvastatin-CoA form -> 4 acetyl-CoA + 3 H+ + 2 H2O2 + 4 NADH + NADP+ + des-isoproylpropionic-acid-fluvastatin-CoA  (peroxisome)
   Genes: EHHADH

19655. beta oxidation (4 cycles) & CYP oxidation of fluvastatin-CoA to des-isoproylpropionic-acid-fluvastatin-CoA in hepatocytes, EC 1.3.3.6, 4.2.1.17, 1.1.1.35, 2.3.1.16, 1.14.13.-
   4 CoA + 2 H2O + 4 NAD+ + NADPH + 2 O2 + fluvastatin-CoA form -> 4 acetyl-CoA + 3 H+ + 2 H2O2 + 4 NADH + NADP+ + des-isoproylpropionic-acid-fluvastatin-CoA  (peroxisome)
   Genes: HSD17B4

19656. beta oxidation (4 cycles) & CYP oxidation of fluvastatin-CoA to des-isoproylpropionic-acid-fluvastatin-CoA in hepatocytes, EC 1.3.3.6, 4.2.1.17, 1.1.1.35, 2.3.1.16, 1.14.13.-
   4 CoA + 2 H2O + 4 NAD+ + NADPH + 2 O2 + fluvastatin-CoA form -> 4 acetyl-CoA + 3 H+ + 2 H2O2 + 4 NADH + NADP+ + des-isoproylpropionic-acid-fluvastatin-CoA  (peroxisome)
   Genes: CYP2C9

19657. beta oxidation (4 cycles) & CYP oxidation of fluvastatin-CoA to des-isoproylpropionic-acid-fluvastatin-CoA in hepatocytes, EC 1.3.3.6, 4.2.1.17, 1.1.1.35, 2.3.1.16, 1.14.13.-
   4 CoA + 2 H2O + 4 NAD+ + NADPH + 2 O2 + fluvastatin-CoA form -> 4 acetyl-CoA + 3 H+ + 2 H2O2 + 4 NADH + NADP+ + des-isoproylpropionic-acid-fluvastatin-CoA  (peroxisome)
   Genes: ACOX1

19658. thioesterase/ hydrolase for release of des-isoproylpropionic-acid-fluvastatin in hepatocytes
   H2O + 2 SAM + des-isoproylpropionic-acid-fluvastatin-CoA -> CoA + 2 H+ + 2 SAH + des-isoproylpropionic-acid-fluvastatin  (cytosol)

19659. conversion of lactone to open acid form of rosuvastatin, EC 3.1.1.81
   2 H2O + rosuvastatin-5S-lactone -> 2 H+ + rosuvastatin  (cytosol)
   Genes: PON3

19660. threo isomer formation of fluvastatin
   fluvastatin -> threo-isomer of fluvastain  (cytosol)

19661. tolyl methylhydroxylation of torasemide in hepatocytes, EC 1.14.13.-
   H+ + NADPH + O2 + Torasemide -> H2O + NADP+ + Torasemide-M1  (endoplasmic reticulum)
   Genes: CYP2C9

19662. oxidation of torasemide-M1 to M5 in hepatocytes, EC 1.14.13.-
   O2 + Torasemide-M1 -> H+ + H2O + Torasemide-M5  (endoplasmic reticulum)
   Genes: CYP2C9

19663. hydroxylation of torasemide to torasemide-M3 in hepatocytes
   H+ + NADPH + O2 + Torasemide -> H2O + NADP+ + Torasemide-M3  (endoplasmic reticulum)

19664. formation of triol metabolite of pravastatin in hepatocytes, EC 1.14.13.-
   2 H+ + 2 NADPH + 2 O2 + pravastatin -> H2O2 + 2 NADP+ + triol metabolite of pravastatin  (endoplasmic reticulum)
   Genes: CYP3A4

19665. oxidation of triol metabolite to 3-keto-5,6,-dihydroxy-pravastatin in hepatocytes, EC 1.14.13.-
   H+ + NADPH + O2 + triol metabolite of pravastatin -> 2 H2O + NADP+ + 3-keto-5,6,-dihydroxy-pravastatin  (endoplasmic reticulum)
   Genes: CYP3A4

19666. 3HPVSCOAhc
   ATP + CoA + 3'-S-hydroxy-pravastatin -> AMP + PPi + 3'-S-hydroxy-pravastatin-CoA  (cytosol)

19667. 3HPVSTEThc
   H2O + 3'-S-hydroxy-pravastatin-tetranor-CoA -> CoA + H+ + 3'-S-hydroxy-pravastatin-tetranor  (cytosol)

19668. ACMPGLUTTRsc
   acetaminophen-glutathione-conjugate -> glutamate + glycine + cysteine-conjugate-acetaminophen  (endoplasmic reticulum)

19669. FVSCOAhc
   ATP + CoA + fluvastatin -> AMP + PPi + fluvastatin-CoA form  (cytosol)

19670. NAPQIhr
   H+ + NADPH + O2 + acetaminophen/paracetamol -> 2 H2O + NADP+ + NAPQI  (endoplasmic reticulum)

19671. TMACMPhr
   5 H+ + 6 NADPH + O2 + PAPS + SAM + NAPQI -> 5 H2O + 6 NADP+ + PAP + SAH + thiomethyl-conjugate-acetaminophen  (endoplasmic reticulum)

19672. glucuronidation of thiomethyl-acetaminophen conjugate in hepatocytes
   UDP-glucuronate + thiomethyl-conjugate-acetaminophen -> H+ + UDP + glucuronide-thiomethyl-acetaminophen conjugate  (endoplasmic reticulum)

19673. formation of thiomethyl-sulphoxide-conjugate of acetaminophen in hepatocytes
   H+ + NADPH + O2 + thiomethyl-conjugate-acetaminophen -> H2O + NADP+ + thiomethyl-sulphoxide-conjugate-acetaminophen  (endoplasmic reticulum)

19674. glucuronidation of thiomethyl-sulphoxide-conjugate of acetaminophen in hepatocytes
   UDP-glucuronate + thiomethyl-sulphoxide-conjugate-acetaminophen -> H+ + UDP + thiomethyl-sulphoxide-acetaminophen-glucuronide  (endoplasmic reticulum)

19675. MAR20052
   2(S)-pristanal + H2O + NAD+ -> 2 H+ + NADH + pristanic acid  (cytosol)
   Genes: ALDH3A2

19676. MAR20066, EC 1.11.1.6, 1.11.1.21
   2 H2O2 -> 2 H2O + O2  (peroxisome)
   Genes: CAT

19677. C-14 Sterol Reductase, EC 1.3.1.70
   4,4-dimethyl-5alpha-cholesta-8,14,24-trien-3beta-ol + H+ + NADPH -> 14-demethyllanosterol + NADP+  (endoplasmic reticulum)
   Genes: TM7SF2

19678. C-4 Sterol Methyl Oxidase (4, 4-Dimethylzymosterol), EC 4.2.1.17
   14-demethyllanosterol + 3 H+ + 3 NADPH + 3 O2 -> 4alpha-carboxy-4beta-methyl-5alpha-cholesta-8,24-dien-3beta-ol + 4 H2O + 3 NADP+  (endoplasmic reticulum)
   Genes: MSMO1

19679. C-3 Sterol Dehydrogenase (4-Methylzymosterol)
   4alpha-carboxy-4beta-methyl-5alpha-cholesta-8,24-dien-3beta-ol + NADP+ -> 3-keto-4-methylzymosterol + CO2 + H+ + NADPH  (endoplasmic reticulum)
   Genes: NSDHL

19680. C-4 Methyl Sterol Oxidase
   3-keto-4-methylzymosterol + NADP+ + O2 -> CO2 + H+ + NADPH + Zymosterol Intermediate 2  (endoplasmic reticulum)
   Genes: NSDHL

19681. C-3 Sterol Keto Reductase (Zymosterol), EC 4.2.1.17
   H+ + NADPH + Zymosterol Intermediate 2 -> NADP+ + zymosterol  (endoplasmic reticulum)
   Genes: HSD17B4

19682. 3-Beta-Hydroxysteroid-Delta (8), Delta (7)-Isomerase, EC 5.3.3.5
   zymosterol -> 5alpha-cholesta-7,24-dien-3beta-ol  (endoplasmic reticulum)
   Genes: EBP

19683. Lathosterol Oxidase, EC 1.3.3.2
   5alpha-cholesta-7,24-dien-3beta-ol + H+ + NADPH + O2 -> 7-dehydrodesmosterol + 2 H2O + NADP+  (endoplasmic reticulum)
   Genes: SC5D

19684. 7-Dehydrocholesterol Reductase, EC 1.3.1.21
   7-dehydrodesmosterol + H+ + NADPH -> desmosterol + NADP+  (endoplasmic reticulum)
   Genes: DHCR7

19685. 24-Dehydrocholesterol Reductase [Precursor], EC 2.3.1.42
   desmosterol + FADH2 -> cholesterol + FAD  (endoplasmic reticulum)
   Genes: DHCR24

19686. Desmosterol Reductase
   desmosterol + H+ + NADPH -> cholesterol + NADP+  (endoplasmic reticulum)
   Genes: DHCR24

19687. Lanosterol D24-Reductase (reversible), EC 1.3.1.72
   5alpha-cholesta-7,24-dien-3beta-ol + H+ + NADPH -> lathosterol + NADP+  (endoplasmic reticulum)
   Genes: DHCR24

19688. Lathosterol Oxidase, EC 1.3.3.2
   H+ + lathosterol + NADPH + O2 -> 2 H2O + NADP+ + provitamin D3  (endoplasmic reticulum)
   Genes: SC5D

19689. 7-Dehydrocholesterol Reductase, EC 1.3.1.21
   H+ + NADPH + provitamin D3 -> cholesterol + NADP+  (endoplasmic reticulum)
   Genes: DHCR7

19690. Lathosterol Oxidase, EC 1.3.3.2
   H+ + lathosterol + NADPH + O2 -> 2 H2O + NADP+ + provitamin D3  (endoplasmic reticulum)
   Genes: CYP7A1

19691. Lanosterol D24-Reductase, EC 1.3.1.72
   lathosterol + NADP+ -> 5alpha-cholesta-7,24-dien-3beta-ol + H+ + NADPH  (endoplasmic reticulum)
   Genes: DHCR24

19692. 5Alpha-Cholest-7-En-3Beta-Ol Delta7-Delta8-Isomerase, EC 5.3.3.5
   lathosterol -> cholestenol  (endoplasmic reticulum)
   Genes: EBP

19693. Delta24-Sterol Reductase (reversible), EC 1.3.1.72
   cholestenol + NADP+ -> H+ + NADPH + zymosterol  (endoplasmic reticulum)
   Genes: DHCR24

19694. Delta24-Sterol Reductase, EC 1.3.1.72
   H+ + NADPH + zymosterol -> cholestenol + NADP+  (endoplasmic reticulum)
   Genes: DHCR24

19695. 5Alpha-Cholest-7-En-3Beta-Ol Delta7-Delta8-Isomerase (reversible), EC 5.3.3.5
   cholestenol -> lathosterol  (endoplasmic reticulum)
   Genes: EBP

19696. C-4 Methyl Sterol Oxidase
   3-keto-4-methylzymosterol + NAD+ + O2 -> CO2 + H+ + NADH + Zymosterol Intermediate 2  (endoplasmic reticulum)
   Genes: MSMO1

19697. C-4 Methyl Sterol Oxidase
   3-keto-4-methylzymosterol + NAD+ + O2 -> CO2 + H+ + NADH + Zymosterol Intermediate 2  (endoplasmic reticulum)
   Genes: NSDHL

19698. Hydroxysteroid (17-Beta) Dehydrogenase 7, EC 1.1.1.270
   3-keto-4-methylzymosterol + 3 H+ + NADP+ -> 4alpha-methylzymosterol + NADPH  (endoplasmic reticulum)
   Genes: HSD17B7

19699. Hydroxysteroid (17-Beta) Dehydrogenase 7 (reversible), EC 1.1.1.270
   4alpha-methylzymosterol + NADPH -> 3-keto-4-methylzymosterol + 3 H+ + NADP+  (endoplasmic reticulum)
   Genes: HSD17B7

19700. Biosynthesis of Steroids Enzyme Catalyzed
   4alpha-methylzymosterol + 2 H2O -> CO2 + 6 H+ + zymosterol  (endoplasmic reticulum)

19701. C-3 Sterol Dehydrogenase (4-Methylzymosterol)
   4alpha-carboxy-4beta-methyl-5alpha-cholesta-8,24-dien-3beta-ol + NAD+ -> 3-keto-4-methylzymosterol + CO2 + H+ + NADH  (endoplasmic reticulum)
   Genes: NSDHL

19702. Methylsterol Monooxygenase, EC 1.14.13.72
   14-demethyllanosterol + H+ + NADPH + 2 O2 -> 4alpha-carboxy-4beta-methyl-5alpha-cholesta-8,24-dien-3beta-ol + 2 H2O + NADP+  (endoplasmic reticulum)

19703. Diacylglycerol Phosphate Kinase (Homo Sapiens), EC 2.7.1.107
   1,2-diacylglycerol-LD-TAG pool + ATP -> ADP + H+ + phosphatidate-LD-TAG pool  (nucleus)
   Genes: DGKZ

19704. Diacylglycerol Phosphate Kinase (Homo Sapiens) (reversible), EC 2.7.1.107
   ADP + H+ + phosphatidate-LD-TAG pool -> 1,2-diacylglycerol-LD-TAG pool + ATP  (nucleus)
   Genes: DGKZ

19705. Diacylglycerol Phosphate Kinase (Homo Sapiens), EC 2.7.1.107
   1,2-diacylglycerol-LD-TAG pool + ATP -> ADP + H+ + phosphatidate-LD-TAG pool  (nucleus)
   Genes: DGKI

19706. Diacylglycerol Phosphate Kinase (Homo Sapiens) (reversible), EC 2.7.1.107
   ADP + H+ + phosphatidate-LD-TAG pool -> 1,2-diacylglycerol-LD-TAG pool + ATP  (nucleus)
   Genes: DGKI

19707. MAR00165_EXP_1, EC 6.2.1.2
   AMP + pentanoyl-CoA + PPi -> ATP + CoA + valeric acid  (cytosol)
   Genes: ACSM3

19708. (reversible), EC 6.2.1.2
   ATP + CoA + valeric acid -> AMP + pentanoyl-CoA + PPi  (cytosol)
   Genes: ACSM3

19709. MAR00165_EXP_2, EC 6.2.1.2
   AMP + pentanoyl-CoA + PPi -> ATP + CoA + valeric acid  (cytosol)
   Genes: ACSM2B

19710. (reversible), EC 6.2.1.2
   ATP + CoA + valeric acid -> AMP + pentanoyl-CoA + PPi  (cytosol)
   Genes: ACSM2B

19711. MAR00165_EXP_3, EC 6.2.1.2
   AMP + pentanoyl-CoA + PPi -> ATP + CoA + valeric acid  (cytosol)
   Genes: ACSM1

19712. (reversible), EC 6.2.1.2
   ATP + CoA + valeric acid -> AMP + pentanoyl-CoA + PPi  (cytosol)
   Genes: ACSM1

19713. MAR00165_EXP_4, EC 6.2.1.2
   AMP + pentanoyl-CoA + PPi -> ATP + CoA + valeric acid  (cytosol)
   Genes: ACSM5

19714. (reversible), EC 6.2.1.2
   ATP + CoA + valeric acid -> AMP + pentanoyl-CoA + PPi  (cytosol)
   Genes: ACSM5

19715. MAR00165_EXP_5, EC 6.2.1.2
   AMP + pentanoyl-CoA + PPi -> ATP + CoA + valeric acid  (cytosol)
   Genes: ACSM2A

19716. (reversible), EC 6.2.1.2
   ATP + CoA + valeric acid -> AMP + pentanoyl-CoA + PPi  (cytosol)
   Genes: ACSM2A

19717. MAR00165_EXP_6, EC 6.2.1.2
   AMP + pentanoyl-CoA + PPi -> ATP + CoA + valeric acid  (cytosol)
   Genes: ACSM4

19718. (reversible), EC 6.2.1.2
   ATP + CoA + valeric acid -> AMP + pentanoyl-CoA + PPi  (cytosol)
   Genes: ACSM4

19719. MAR00171_EXP_1, EC 6.2.1.2
   AMP + heptanoyl-CoA + PPi -> ATP + CoA + heptylic acid  (cytosol)
   Genes: ACSM3

19720. (reversible), EC 6.2.1.2
   ATP + CoA + heptylic acid -> AMP + heptanoyl-CoA + PPi  (cytosol)
   Genes: ACSM3

19721. MAR00171_EXP_2, EC 6.2.1.2
   AMP + heptanoyl-CoA + PPi -> ATP + CoA + heptylic acid  (cytosol)
   Genes: ACSM2B

19722. (reversible), EC 6.2.1.2
   ATP + CoA + heptylic acid -> AMP + heptanoyl-CoA + PPi  (cytosol)
   Genes: ACSM2B

19723. MAR00171_EXP_3, EC 6.2.1.2
   AMP + heptanoyl-CoA + PPi -> ATP + CoA + heptylic acid  (cytosol)
   Genes: ACSM1

19724. (reversible), EC 6.2.1.2
   ATP + CoA + heptylic acid -> AMP + heptanoyl-CoA + PPi  (cytosol)
   Genes: ACSM1

19725. MAR00171_EXP_4, EC 6.2.1.2
   AMP + heptanoyl-CoA + PPi -> ATP + CoA + heptylic acid  (cytosol)
   Genes: ACSM5

19726. (reversible), EC 6.2.1.2
   ATP + CoA + heptylic acid -> AMP + heptanoyl-CoA + PPi  (cytosol)
   Genes: ACSM5

19727. MAR00171_EXP_5, EC 6.2.1.2
   AMP + heptanoyl-CoA + PPi -> ATP + CoA + heptylic acid  (cytosol)
   Genes: ACSM2A

19728. (reversible), EC 6.2.1.2
   ATP + CoA + heptylic acid -> AMP + heptanoyl-CoA + PPi  (cytosol)
   Genes: ACSM2A

19729. MAR00171_EXP_6, EC 6.2.1.2
   AMP + heptanoyl-CoA + PPi -> ATP + CoA + heptylic acid  (cytosol)
   Genes: ACSM4

19730. (reversible), EC 6.2.1.2
   ATP + CoA + heptylic acid -> AMP + heptanoyl-CoA + PPi  (cytosol)
   Genes: ACSM4

19731. MAR00184_EXP_1, EC 6.2.1.2
   AMP + PPi + undecanoyl-CoA -> ATP + CoA + undecylic acid  (cytosol)
   Genes: ACSM3

19732. (reversible), EC 6.2.1.2
   ATP + CoA + undecylic acid -> AMP + PPi + undecanoyl-CoA  (cytosol)
   Genes: ACSM3

19733. MAR00184_EXP_2, EC 6.2.1.2
   AMP + PPi + undecanoyl-CoA -> ATP + CoA + undecylic acid  (cytosol)
   Genes: ACSM2B

19734. (reversible), EC 6.2.1.2
   ATP + CoA + undecylic acid -> AMP + PPi + undecanoyl-CoA  (cytosol)
   Genes: ACSM2B

19735. MAR00184_EXP_3, EC 6.2.1.2
   AMP + PPi + undecanoyl-CoA -> ATP + CoA + undecylic acid  (cytosol)
   Genes: ACSM1

19736. (reversible), EC 6.2.1.2
   ATP + CoA + undecylic acid -> AMP + PPi + undecanoyl-CoA  (cytosol)
   Genes: ACSM1

19737. MAR00184_EXP_4, EC 6.2.1.2
   AMP + PPi + undecanoyl-CoA -> ATP + CoA + undecylic acid  (cytosol)
   Genes: ACSM5

19738. (reversible), EC 6.2.1.2
   ATP + CoA + undecylic acid -> AMP + PPi + undecanoyl-CoA  (cytosol)
   Genes: ACSM5

19739. MAR00184_EXP_5, EC 6.2.1.2
   AMP + PPi + undecanoyl-CoA -> ATP + CoA + undecylic acid  (cytosol)
   Genes: ACSM2A

19740. (reversible), EC 6.2.1.2
   ATP + CoA + undecylic acid -> AMP + PPi + undecanoyl-CoA  (cytosol)
   Genes: ACSM2A

19741. MAR00184_EXP_6, EC 6.2.1.2
   AMP + PPi + undecanoyl-CoA -> ATP + CoA + undecylic acid  (cytosol)
   Genes: ACSM4

19742. (reversible), EC 6.2.1.2
   ATP + CoA + undecylic acid -> AMP + PPi + undecanoyl-CoA  (cytosol)
   Genes: ACSM4

19743. Electron Transfer Flavoprotein
   FADH2 + Electron Transfer Flavoprotein Oxidized -> FAD + Electron Transfer Flavoprotein Reduced  (mitochondria)
   Genes: ETFB and ETFA

19744. Electron Transfer Flavoprotein-Ubiquinone Oxidoreductase, EC 1.5.5.1
   ubiquinone + Electron Transfer Flavoprotein Reduced -> ubiquinol + Electron Transfer Flavoprotein Oxidized  (mitochondria)
   Genes: ETFDH

19745. CDP-diacylglycerol:myo-inositol 3-phosphatidyltransferase, EC 2.7.8.11
   CDP-diacylglycerol-LD-PI pool + inositol -> CMP + H+ + PI pool  (endoplasmic reticulum)
   Genes: CDIPT

19746. Phospholipase D, EC 3.1.4.4
   H2O + PI pool -> H+ + inositol + phosphatidate-LD-PI pool  (endoplasmic reticulum)
   Genes: PLD1

19747. MAR06581_EXP_1, EC 2.7.1.68
   ATP + PI pool -> 1-phosphatidyl-1D-myo-inositol-5-phosphate + ADP + H+  (endoplasmic reticulum)
   Genes: PIP5K1B

19748. MAR06585_EXP_1, EC 3.1.3.67
   1-phosphatidyl-1D-myo-inositol-5-phosphate + H2O -> PI pool + Pi  (endoplasmic reticulum)
   Genes: TPTE2

19749. MAR06581_EXP_2, EC 2.7.1.68
   ATP + PI pool -> 1-phosphatidyl-1D-myo-inositol-5-phosphate + ADP + H+  (endoplasmic reticulum)
   Genes: PIP5K1A

19750. MAR06585_EXP_2, EC 3.1.3.67
   1-phosphatidyl-1D-myo-inositol-5-phosphate + H2O -> PI pool + Pi  (endoplasmic reticulum)
   Genes: PTEN

19751. MAR06581_EXP_3, EC 2.7.1.68
   ATP + PI pool -> 1-phosphatidyl-1D-myo-inositol-5-phosphate + ADP + H+  (endoplasmic reticulum)
   Genes: PIP5KL1

19752. MAR08825_EXP_1, EC 2.7.1.154
   1-phosphatidyl-1D-myo-inositol-5-phosphate + ATP -> ADP + H+ + phosphatidylinositol-3,5-bisphosphate  (endoplasmic reticulum)
   Genes: PIK3C2A and PIK3C2B

19753. 1-Phosphatidylinositol-4-Phosphate 5-Kinase, EC 2.7.1.68
   ATP + phosphatidylinositol-3,5-bisphosphate -> ADP + H+ + phosphatidylinositol-3,4,5-trisphosphate  (endoplasmic reticulum)
   Genes: PIP4K2A

19754. Phosphatidylinositol-3,4,5-Trisphosphate 3-Phosphatase, EC 3.1.3.67
   H2O + phosphatidylinositol-3,4,5-trisphosphate -> phosphatidylinositol-3,5-bisphosphate + Pi  (endoplasmic reticulum)
   Genes: TPTE2

19755. 1-Phosphatidylinositol-4-Phosphate 5-Kinase, EC 2.7.1.68
   ATP + phosphatidylinositol-3,5-bisphosphate -> ADP + H+ + phosphatidylinositol-3,4,5-trisphosphate  (endoplasmic reticulum)
   Genes: PIP4K2C